Fructose and mannose metabolism in Homo sapiens
Subsystem of blankName (kaist-sbml/BtaSBML2964), a genome-scale metabolic model of Homo sapiens. It holds 22 reactions and 35 genes.

reaction | equation | compartment | EC | gene rule | PMID
MAR00454: ATP:D-glyceraldehyde 3-phosphotransferase | ATP + glyceraldehyde → ADP + GAP + H+ | cytosol | 2.7.1.28 | TKFC | 12125098
MAR04315: D-Glucitol:NAD+ 2-oxidoreductase | D-glucitol + NAD+ ⇌ fructose + H+ + NADH | cytosol | 1.1.1.14 | SORD | -
MAR04310: ATP:D-fructose 1-phosphotransferase | ATP + fructose → ADP + fructose-1-phosphate + H+ | cytosol | 2.7.1.3 | KHK | 2996495, 7833921
MAR04318 | ATP + fructose → ADP + fructose-3-phosphate + H+ | cytosol | 2.7.1.- | FAM20B or FN3KRP or NOL9 or FN3K or FGGY | -
MAR04319: ATP:D-fructose 6-phosphotransferase | ATP + fructose → ADP + fructose-6-phosphate + H+ | cytosol | 2.7.1.1 | HKDC1 or HK1 or HK2 or HK3 | 16906315, 7061426, 7150652, 8717435
MAR04297 | ATP + fructose-6-phosphate → ADP + fructose-2,6-bisphosphate + H+ | cytosol | 2.7.1.105 | PFKFB2 or PFKFB1 or PFKFB3 | 7506254, 7688733
MAR04706: beta-D-fructose-2,6-bisphosphate 2-phosphohydrolase | fructose-2,6-bisphosphate + H2O → fructose-6-phosphate + Pi | cytosol | 3.1.3.46, 3.1.3.11 | TIGAR or DLX4 or PFKFB2 or PFKFB1 or PFKFB3 or PFKFB4 | 11245921, 12379646, 15170386, 15581487, 16316985, 2837207
MAR04383: D-mannose-6-phosphate aldose-ketose-isomerase | fructose-6-phosphate ⇌ mannose-6-phosphate | cytosol | 5.3.1.8 | MPI | 10571009, 12231825, 15033941, 2085314, 7702210, 8381960
MAR04385: D-mannose 6-phosphate 1,6-phosphomutase | mannose-6-phosphate → mannose-1-phosphate | cytosol | 5.4.2.8 | POLR3H or PMM1 or PMM2 or PMM2 | 10593562, 12889654, 15361947
MAR04320 | ATP + mannose-1-phosphate → ADP + D-mannose-1,6-bisphosphate + H+ | cytosol | 2.7.1.- | FAM20B or FN3KRP or NOL9 or FN3K or FGGY | 10085245
MAR04386: GDP:D-mannose-1-phosphate guanylyltransferase | GDP + H+ + mannose-1-phosphate → GDP-mannose + Pi | cytosol | 2.7.7.22, 2.7.7.13 | GMPPA or RNF123 or GMPPB or AMIGO3 | 13876695
MAR04399: GDP-alpha-D-mannose 4,6-hydro-lyase (GDP-4-dehydro-alpha-D-rhamnose-forming) | GDP-mannose → GDP-4-dehydro-6-deoxy-D-mannose + H2O | cytosol | 4.2.1.47 | GMDS | 9893952
MAR04400: GDP-L-fucose:NADP+ 4-oxidoreductase (3,5-epimerizing) | GDP-4-dehydro-6-deoxy-D-mannose + H+ + NADH → GDP-L-fucose + NAD+ | cytosol | 1.1.1.271 | GFUS or GFUS | 10410995, 2428310, 9603974
MAR04401: GTP:beta-L-fucose-1-phosphate guanylyltransferase | GDP-L-fucose + PPi ⇌ GTP + H+ + L-fucose-1-phosphate | cytosol | 2.7.7.30 | TNNI3K or FPGT | 5646162, 6251080
MAR04402: ATP:6-deoxy-L-galactose 1-phosphotransferase | 6-deoxy-L-galactose + ATP ⇌ ADP + H+ + L-fucose-1-phosphate | cytosol | 2.7.1.52 | FCSK | 12056818, 12413479
MAR08768: GDP-L-fucose:NADP+ 4-oxidoreductase (3,5-epimerizing) | GDP-4-dehydro-6-deoxy-D-mannose + H+ + NADPH → GDP-L-fucose + NADP+ | cytosol | 1.1.1.271 | GFUS or GFUS | -
MAR04387: GTP:alpha-D-mannose-1-phosphate guanylyltransferase | GTP + H+ + mannose-1-phosphate → GDP-mannose + PPi | cytosol | 2.7.7.13 | GMPPA or GMPPB or AMIGO3 | 10025667, 8549746, 9451026
MAR04317 | ATP + D-glucitol → ADP + H+ + sorbitol-3-phosphate | cytosol | 2.7.1.- | FAM20B or FN3KRP or NOL9 or FN3K or FGGY | 2211634
MAR04356: D-fructose 1-phosphate D-glyceraldehyde-3-phosphate-lyase | DHAP + glyceraldehyde → fructose-1-phosphate | cytosol | 4.1.2.13 | ALDOC or ALDOB or ALDOA or LOC112694756 | 5114731, 5655259, 6054986
MAR04403: L-fucose aldose-ketose-isomerase | 6-deoxy-L-galactose → L-fuculose | cytosol | 5.3.1.25 | - | 457669, 5050937
MAR04490: ATP:D-mannose 6-phosphotransferase | ATP + mannose → ADP + H+ + mannose-6-phosphate | cytosol | 2.7.1.1 | HKDC1 or HK1 or HK2 or HK3 | 16906315, 7061426, 7150652, 8717435
MAR02779: Aldehyde Reductase | D-glucitol + NAD+ ⇌ glucose + H+ + NADH | cytosol | 1.1.1.21 | - | 9537432

Genes: TKFC, PFKFB2, PFKFB1, PFKFB3, KHK, SORD, FAM20B, FN3KRP, NOL9, FN3K, FGGY, HKDC1, HK1, HK2, HK3, ALDOC, ALDOB, ALDOA, LOC112694756, MPI, POLR3H, PMM1, PMM2, GMPPA, RNF123, GMPPB, AMIGO3, GMDS, GFUS, TNNI3K, FPGT, FCSK, TIGAR, DLX4, PFKFB4